oleate beta-oxidation (isomerase-dependent, yeast) in [Clostridium] innocuum
Subsystem of I46 (AGStecher/OMM12-Resource), a genome-scale metabolic model of [Clostridium] innocuum. It holds 5 reactions and 1 gene.

1. acyl-CoA oxidase (octadecanoyl-CoA), peroxisomal (rxn09475_c0), EC 1.3.3.6
   H+ + O2 + strcoa → H2O2 + (2E)-Octadecenoyl-CoA  (cytosol)
   Genes: QQR25552_1

2. acyl-CoA oxidase (hexadecanoyl-CoA), peroxisomal (rxn09476_c0), EC 1.3.3.6
   O2 + Palmitoyl-CoA → H2O2 + (2E)-Hexadecenoyl-CoA  (cytosol)
   Genes: QQR25552_1

3. acyl-CoA oxidase (rxn09477_c0), EC 1.3.3.6
   O2 + Myristoyl-CoA → H2O2 + (2E)-Tetradecenoyl-CoA  (cytosol)
   Genes: QQR25552_1

4. acyl-CoA oxidase (dodecanoyl-CoA), peroxisomal (rxn09478_c0), EC 1.3.3.6
   O2 + Lauroyl-CoA → H2O2 + (2E)-Dodecenoyl-CoA  (cytosol)
   Genes: QQR25552_1

5. acyl-CoA oxidase (decanoyl-CoA), peroxisomal (rxn09479_c0), EC 1.3.3.6
   O2 + Decanoyl-CoA → H2O2 + (2E)-Decenoyl-CoA  (cytosol)
   Genes: QQR25552_1